pentose phosphate pathway (non-oxidative branch) II in an organism or community that the file does not name
Subsystem of Cecum.out.p_ctg.gfa.seq.fa.len.linear.fa.bin.762 (ParkinsonLab/ChickenGIT_modeling), a genome-scale metabolic model of an organism or community that the file does not name. It holds 6 reactions and 2 genes.

1. diphosphate:D-fructose-6-phosphate 1-phosphotransferase, EC 2.7.1.90
   PPi + D-fructose-6-phosphate => Phosphate + H+ + D-fructose-1,6-bisphosphate  (cytosol)
   Genes: sequence_2_866174_867319

2. D-fructose-1,6-bisphosphate D-glyceraldehyde-3-phosphate-lyase (glycerone-phosphate-forming), EC 4.1.2.13, 4.1.2.7
   D-fructose-1,6-bisphosphate <=> Glycerone-phosphate + Glyceraldehyde3-phosphate  (cytosol)
   Genes: sequence_2_834932_835858

3. Sedoheptulose 1,7-bisphosphate D-glyceraldehyde-3-phosphate-lyase, EC 4.1.2.13, 4.1.2.7
   Sedoheptulose 1,7-bisphosphate <=> Glycerone-phosphate + D-Erythrose4-phosphate  (cytosol)
   Genes: sequence_2_834932_835858

4. D-Fructose 1-phosphate D-glyceraldehyde-3-phosphate-lyase, EC 4.1.2.13, 4.1.2.7
   D-fructose-1-phosphate <=> Glycerone-phosphate + D-Glyceraldehyde  (cytosol)
   Genes: sequence_2_834932_835858

5. beta-D-fructose-1,6-bisphosphate D-glyceraldehyde-3-phosphate-lyase (glycerone-phosphate-forming), EC 4.1.2.13, 4.1.2.7
   1,6-di-O-phosphonato-beta-D-fructofuranose <=> Glycerone-phosphate + Glyceraldehyde3-phosphate  (cytosol)
   Genes: sequence_2_834932_835858

6. diphosphate:beta-D-fructose-6-phosphate 1-phosphotransferase, EC 2.7.1.90
   PPi + 6-O-phosphonato-beta-D-fructofuranose => Phosphate + H+ + 1,6-di-O-phosphonato-beta-D-fructofuranose  (cytosol)
   Genes: sequence_2_866174_867319